# Protein export - Neisseria gonorrhoeae FA 1090
KEGG pathway ngo03060
Organism: Neisseria gonorrhoeae FA 1090 (Prokaryotes > Bacteria > Betaproteobacteria > Neisseria)
The steps and any description are KEGG's general ones. This genome's genes are matched to them by orthology.
Class: Genetic Information Processing > Folding, sorting and degradation

[Genes]
* secY (NGO_1822): preprotein translocase subunit SecY [K03076]
* NGO_1857: preprotein translocase subunit SecE [K03073]
* NGO_0016: preprotein translocase subunit SecG [K03075]
* NGO_0189: preprotein translocase subunit SecD [K03072]
* NGO_0190: preprotein translocase subunit SecF [K03074]
* NGO_0188: preprotein translocase subunit YajC [K03210]
* NGO_2178: insertase [K03217]
* secA (NGO_0996): preprotein translocase subunit SecA [K03070; EC 7.4.2.8]
* NGO_0116: preprotein translocase subunit SecB [K03071]
* NGO_1700: signal recognition particle [K03106; EC 3.6.5.4]
* NGO_2060: cell division protein FtsY [K03110]
* NGO_0183: preprotein translocase subunit TatA [K03116]
* NGO_0182: preprotein translocase subunit TatB [K03117]
* NGO_0181: twin-arginine protein translocation system subunit TatC [K03118]
* NGO_0343: signal peptidase [K03100; EC 3.4.21.89]
* NGO_0071: peptidase A8 [K03101; EC 3.4.23.36]
